Lactobacillus plantarum strain RI-048 (Tjmoutinho/Lactobacillus), a genome-scale metabolic model of Lactiplantibacillus plantarum: subsystems with one or two reactions
The model file names no subsystems; reactions are grouped by the subsystem or pathway that their identifiers have in BiGG, VMH, KEGG or MetaCyc, so a group may be only a fragment of its pathway.

Biosynthesis of siderophore group nonribosomal peptides
1. Isochorismate pyruvate-hydrolase, EC 3.3.2.1
   H2O + Isochorismate → Pyruvate + 2,3-Dihydroxy-2,3-dihydrobenzoate  (cytosol)
   Genes: 1590_._358_._peg_._2938

Limonene and pinene degradation
1. trans-2-Methyl-5-isopropylhexa-2,5-dienal dehydrogenase, EC 1.2.1.-
   H2O + NAD + trans-2-Methyl-5-isopropylhexa-2,5-dienal ⇌ NADH + 2 H+ + trans-2-Methyl-5-isopropylhexa-2,5-dienoic acid  (cytosol)
   Genes: 1590_._358_._peg_._1946
2. cis-2-Methyl-5-isopropylhexa-2,5-dienal dehydrogenase, EC 1.2.1.-
   H2O + NAD + cis-2-Methyl-5-isopropylhexa-2,5-dienal ⇌ NADH + 2 H+ + cis-2-Methyl-5-isopropylhexa-2,5-dienoic acid  (cytosol)
   Genes: 1590_._358_._peg_._1946

S-adenosyl-L-methionine cycle I
1. S-ribosylhomocysteine lyase, EC 4.4.1.21
   S-Ribosylhomocysteine → Homocysteine + 4-5-dihydroxy-2-3-pentanedione  (cytosol)
   Genes: 1590_._358_._peg_._185

superpathway of purines degradation in plants
1. Guanosine aminohydrolase, EC 3.5.4.15
   H2O + H+ + Guanosine ⇌ NH3 + Xanthosine  (cytosol)
   Genes: 1590_._358_._peg_._1933

homospermidine biosynthesis
1. Spermidine:putrescine 4-aminobutyltransferase (propane-1,3-diamine-forming), EC 2.5.1.44, 2.5.1.45
   Putrescine + Spermidine ⇌ 1,3-Propanediamine + Homospermidine  (cytosol)
   Genes: 1590_._358_._peg_._672

(aminomethyl)phosphonate degradation
1. diphosphate phosphohydrolase, EC 3.6.1.1
   H2O + PPi → 2 Phosphate + H+  (cytosol)
   Genes: 1590_._358_._peg_._1287

Tropane, piperidine and pyridine alkaloid biosynthesis
1. Putrescine:putrescine 4-aminobutyltransferase (ammonia-forming), EC 2.5.1.44
   2 Putrescine ⇌ NH3 + Homospermidine  (cytosol)
   Genes: 1590_._358_._peg_._672

Taurine and hypotaurine metabolism
1. ATP:acetate phosphotransferase, EC 2.7.2.1, 2.7.2.15
   ATP + Acetate ⇌ ADP + Acetylphosphate  (cytosol)
   Genes: 1590_._358_._peg_._1532 or 1590_._358_._peg_._1616 or 1590_._358_._peg_._3152
2. acetyl-CoA:phosphate acetyltransferase, EC 2.3.1.8
   Phosphate + Acetyl-CoA ⇌ CoA + Acetylphosphate  (cytosol)
   Genes: 1590_._358_._peg_._215

2-deoxy-D-glucose 6-phosphate degradation
1. 2-deoxy-D-gluconate 3-dehydrogenase, EC 1.1.1.125
   NAD + 2-Deoxy-D-gluconate ⇌ NADH + H+ + 3-Dehydro-2-deoxy-D-gluconate  (cytosol)
   Genes: 1590_._358_._peg_._2594

Inositol phosphate metabolism
1. 1D-myo-Inositol 1-phosphate phosphohydrolase, EC 3.1.3.25
   H2O + Inositol 1-phosphate → Phosphate + L-Inositol  (cytosol)
   Genes: 1590_._358_._peg_._2008
2. 1D-myo-Inositol 4-phosphate phosphohydrolase, EC 3.1.3.25
   H2O + Inositol 4-phosphate → Phosphate + L-Inositol  (cytosol)
   Genes: 1590_._358_._peg_._2008

pyruvate fermentation to opines
1. N-(D-1-carboxyethyl)-beta-alanine:NAD+ oxidoreductase (beta-alanine-forming), EC 1.5.1.26
   H2O + NAD + beta-Alanopine ⇌ NADH + Pyruvate + H+ + beta-Alanine  (cytosol)
   Genes: 1590_._358_._peg_._1261

L-proline biosynthesis II (from arginine)
1. L-Citrulline N5-carbamoyldihydrolase, EC 3.5.1.20
   H2O + 2 H+ + Citrulline ⇌ CO2 + NH3 + Ornithine  (cytosol)
   Genes: 1590_._358_._peg_._1947 or 1590_._358_._peg_._2128 or 1590_._358_._peg_._499

poly(ribitol phosphate) wall teichoic acid biosynthesis I (B. subtilis)
1. UDP-N-acetyl-D-mannosamine:N-acetyl-beta-D-glucosaminyldiphosphoundecaprenol beta-1,4-N-acetylmannosaminyltransferase, EC 2.4.1.187
   UDP-N-acetyl-D-mannosamine + Undecaprenyl diphospho N-acetyl-glucosamine ⇌ UDP + N-Acetyl-beta-D-mannosaminyl-1,4-N-acetyl-D- glucosaminyldiphosphoundecaprenol  (cytosol)
   Genes: 1590_._358_._peg_._165

fructan biosynthesis
1. sucrose:sucrose 1'-beta-D-fructosyltransferase, EC 2.4.1.99
   2 Sucrose ⇌ D-Glucose + 1F-beta-D-Fructosylsucrose  (cytosol)
   Genes: 1590_._358_._peg_._164 or 1590_._358_._peg_._3131 or 1590_._358_._peg_._3225

glycerol degradation I
1. glycerol transport in/out via diffusion reversible
   Glycerol [cytosol] ⇌ Glycerol [extracellular]
   Genes: 1590_._358_._peg_._1556 or 1590_._358_._peg_._2093 or 1590_._358_._peg_._2312 or 1590_._358_._peg_._2855 or 1590_._358_._peg_._976

citrate lyase activation
1. ATP:3'-dephospho-CoA 5-triphosphoribosyltransferase, EC 2.4.2.52, 2.7.8.25
   ATP + Dephospho-CoA ⇌ Adenine + 2'-(5''-triphosphoribosyl)-3'-dephospho-CoA  (cytosol)
   Genes: 1590_._358_._peg_._442

Clavulanic acid biosynthesis
1. rxn03762, EC 2.5.1.66
   L-Arginine + Glyceraldehyde3-phosphate ⇌ Phosphate + H+ + L-N2-(2-Carboxyethyl)arginine  (cytosol)
   Genes: 1590_._358_._peg_._2653 or 1590_._358_._peg_._430

Synthesis and degradation of ketone bodies
1. acetyl-CoA:acetoacetyl-CoA C-acetyltransferase (thioester-hydrolysing, carboxymethyl-forming), EC 2.3.3.10, 4.1.3.5
   H2O + Acetyl-CoA + Acetoacetyl-CoA → CoA + H+ + HMG-CoA  (cytosol)
   Genes: 1590_._358_._peg_._819

Arachidonic acid metabolism
1. Glutathione: 15-HPETE oxidoreductase, EC 1.11.1.9
   2 GSH + 15(S)-HPETE ⇌ H2O + Oxidized glutathione + 15(S)-HETE  (cytosol)
   Genes: 1590_._358_._peg_._1541
2. Glutathione: 5-HPETE oxidoreductase, EC 1.11.1.9
   2 GSH + 5(S)-HPETE ⇌ H2O + Oxidized glutathione + 5-HETE  (cytosol)
   Genes: 1590_._358_._peg_._1541

Ether lipid metabolism
1. rxn07261, EC 2.7.8.1
   CMP + 2 H+ + Plasmenylethanolamine ⇌ CDPethanolamine + 1-Alkenyl-2-acylglycerol  (cytosol)
   Genes: 1590_._358_._peg_._2050
2. CDPethanolamine:1-alkyl-2-acylglycerol ethanolaminephosphotransferase, EC 2.7.8.1
   CDPethanolamine + 1-Alkyl-2-acylglycerol ⇌ CMP + 2 H+ + 1-Alkyl-2-acylglycerophosphoethanolamine  (cytosol)
   Genes: 1590_._358_._peg_._2050

Lipoic acid metabolism
1. ATP:lipoate adenylyltransferase, EC 2.7.7.63
   ATP + Lipoate ⇌ PPi + Lipoyl-AMP  (cytosol)
   Genes: 1590_._358_._peg_._1471 or 1590_._358_._peg_._679

succinoglycan biosynthesis
1. UDP galactose:undecaprenyl-phosphate galactose phosphotransferase, EC 2.7.8.6
   UDP-galactose + Undecaprenylphosphate ⇌ UMP + alpha-D-Galactosyl-diphosphoundecaprenol  (cytosol)
   Genes: 1590_._358_._peg_._1655 or 1590_._358_._peg_._852

Polycyclic aromatic hydrocarbon degradation
1. rxn03921, EC 1.2.1.-
   H2O + NAD + 1-Hydroxy-2-naphthaldehyde ⇌ NADH + 2 H+ + 1-Hydroxy-2-naphthoate  (cytosol)
   Genes: 1590_._358_._peg_._1946
2. 2-formylbenzoate:NAD+ oxidoreductase, EC 1.2.1.78
   H2O + NAD + o-Formylbenzoic acid ⇌ NADH + 2 H+ + Phthalate  (cytosol)
   Genes: 1590_._358_._peg_._1946

Chloroalkane and chloroalkene degradation
1. trans-3-Chloro-2-propene-1-ol:NAD+ oxidoreductase, EC 1.1.1.1
   NAD + trans-3-Chloro-2-propene-1-ol ⇌ NADH + H+ + 3-Chloroallyl aldehyde  (cytosol)
   Genes: 1590_._358_._peg_._1354 or 1590_._358_._peg_._1599 or 1590_._358_._peg_._2204 or 1590_._358_._peg_._2935 or 1590_._358_._peg_._899
2. cis-3-Chloro-2-propene-1-ol:NAD+ oxidoreductase, EC 1.1.1.1
   NAD + cis-3-Chloro-2-propene-1-ol ⇌ NADH + H+ + cis-3-Chloroallyl aldehyde  (cytosol)
   Genes: 1590_._358_._peg_._1354 or 1590_._358_._peg_._1599 or 1590_._358_._peg_._2204 or 1590_._358_._peg_._2935 or 1590_._358_._peg_._899

Flavone and flavonol biosynthesis
1. S-Adenosyl-L-methionine:5,7,4'-trihydroxyflavone 4'-O-methyltransferase, EC 2.1.1.75
   S-Adenosyl-L-methionine + Apigenin ⇌ S-Adenosyl-homocysteine + H+ + Acacetin  (cytosol)
   Genes: 1590_._358_._peg_._2838 or 1590_._358_._peg_._2901

Butanoate metabolism
1. (R)-Acetoin racemase, EC 5.1.2.4
   ACTN ⇌ (S)-Acetoin  (cytosol)
   Genes: 1590_._358_._peg_._2423

rubber biosynthesis
1. Farnesyl diphosphate:Isopentenyl diphosphate farnesyl cistransferase, EC 2.5.1.-
   Isopentenyldiphosphate + Farnesyldiphosphate → PPi + H+ + trans,trans,cis-Geranylgeranyl diphosphate  (cytosol)
   Genes: 1590_._358_._peg_._805

Nitrogen metabolism
1. nitrite:NADP+ oxidoreductase, EC 1.7.1.2, 1.7.1.3
   H2O + NADP + Nitrite ⇌ NADPH + H+ + Nitrate  (cytosol)
   Genes: 1590_._358_._peg_._2759

sophoraflavanone G biosynthesis
1. dimethylallyl-diphosphate:leachianone-G 2''-dimethylallyltransferase, EC 2.5.1.71
   DMAPP + Leachianone G ⇌ PPi + H+ + Sophoraflavanone G  (cytosol)
   Genes: 1590_._358_._peg_._2462

glycerol degradation V
1. Phosphoenolpyruvate:glycerone phosphotransferase, EC 2.7.1.121
   Phosphoenolpyruvate + Glycerone ⇌ Pyruvate + Glycerone-phosphate  (cytosol)
   Genes: 1590_._358_._peg_._2313 or 1590_._358_._peg_._2313 or 1590_._358_._peg_._2314 or (1590_._358_._peg_._2315 or 1590_._358_._peg_._2316)

Fatty Acid Degradation
1. primary_alcohol:NAD+ oxidoreductase, EC 1.1.1.1, 1.1.1.71
   NAD + 1-Alcohol ⇌ NADH + H+ + RCHO  (cytosol)
   Genes: 1590_._358_._peg_._1354 or 1590_._358_._peg_._1599 or 1590_._358_._peg_._2204 or 1590_._358_._peg_._2935 or 1590_._358_._peg_._899
2. Acetyl-CoA:acetyl-CoA C-acetyltransferase, EC 2.3.1.9
   2 Acetyl-CoA → CoA + Acetoacetyl-CoA  (cytosol)

heterolactic fermentation
1. rxn11040, EC 1.1.1.343, 1.1.1.44
   NAD + 6-Phospho-D-gluconate ⇌ NADH + CO2 + D-Ribulose5-phosphate  (cytosol)
   Genes: 1590_._358_._peg_._2494 or 1590_._358_._peg_._2998

ATP biosynthesis
1. F(1)-ATPase, EC 3.6.3.14, 7.1.2.2
   ADP [cytosol] + Phosphate [cytosol] + 4 H+ [extracellular] ⇌ H2O [cytosol] + ATP [cytosol] + 3 H+ [cytosol]
   Genes: 1590_._358_._peg_._431 and 1590_._358_._peg_._432 and 1590_._358_._peg_._433 and 1590_._358_._peg_._434

D-Alanine metabolism
1. alanine racemase, EC 5.1.1.1
   L-Alanine ⇌ D-Alanine  (cytosol)
   Genes: 1590_._358_._peg_._2381 or 1590_._358_._peg_._2510
2. D-AlanineD-Alanine ligase (ADP-forming), EC 6.3.2.4
   ATP + 2 D-Alanine → ADP + Phosphate + H+ + Ala-Ala  (cytosol)

Caprolactam degradation
1. Cyclohexylamine:oxygen oxidoreductase (deaminating), EC 1.4.3.12
   H2O + O2 + Cyclohexanamine ⇌ NH3 + H2O2 + Cyclohexanone  (cytosol)
   Genes: 1590_._358_._peg_._2616

Lipopolysaccharide biosynthesis
1. CTP:3-deoxy-D-manno-octulosonate cytidylyltransferase, EC 2.7.7.38
   CTP + KDO → PPi + H+ + CMP-KDO  (cytosol)
   Genes: 1590_._358_._peg_._804

superpathway of methylglyoxal degradation
1. D-lactate dehydrogenase, EC 1.1.-.-, 1.1.2.4, 1.1.5.-
   D-Lactate + Ubiquinone-8 → Pyruvate + Ubiquinol-8  (cytosol)
   Genes: 1590_._358_._peg_._274 or 1590_._358_._peg_._811

aerobic respiration I (cytochrome c)
1. dihydronicotinamide adenine dinucleotide-coenzyme Q reductase, EC 1.6.5.2, 1.6.5.3, 1.6.5.9
   NADH + H+ + Ubiquinone-8 → NAD + Ubiquinol-8  (cytosol)
   Genes: 1590_._358_._peg_._1613

dibenzothiophene desulfurization
1. 2'-hydroxybiphenyl-2-sulfinate sulfohydrolase, EC 3.13.1.3
   H2O + 2'-Hydroxybiphenyl-2-sulfinate ⇌ Sulfite + 2-Biphenylol  (cytosol)
   Genes: 1590_._358_._peg_._1230 or 1590_._358_._peg_._1233 or 1590_._358_._peg_._2309 or 1590_._358_._peg_._60

lactose degradation II
1. 3-Ketolactose galactohydrolase, EC 3.2.1.23
   H2O + 3-Ketolactose ⇌ beta-D-Glucose + 3-Keto-beta-D-galactose  (cytosol)
   Genes: 1590_._358_._peg_._1004

Carotenoid biosynthesis
1. violaxanthin-neoxanthin isomerase (epoxide-opening), EC 5.3.99.9
   Violaxanthin ⇌ Neoxanthin  (cytosol)
   Genes: 1590_._358_._peg_._140 or 1590_._358_._peg_._2842
2. violaxanthin-neoxanthin isomerase (epoxide-opening), EC 5.3.99.9
   9'-cis-Neoxanthin ⇌ 9-cis-Violaxanthin  (cytosol)
   Genes: 1590_._358_._peg_._140 or 1590_._358_._peg_._2842

Cyanoamino acid metabolism
1. (Z)-phenylacetaldehyde-oxime hydro-lyase, EC 4.99.1.7
   (Z)-Phenylacetaldehyde oxime ⇌ H2O + Benzyl cyanide  (cytosol)
   Genes: 1590_._358_._peg_._2381

ophiobolin F biosynthesis
1. geranylgeranyl-diphosphate:isopentenyl-diphosphate transtransferase, EC 2.5.1.81
   Isopentenyldiphosphate + Geranylgeranyl diphosphate → PPi + H+ + pendp  (cytosol)
   Genes: (1590_._358_._peg_._1040 or 1590_._358_._peg_._1099) or 1590_._358_._peg_._1098

Metabolism of xenobiotics by cytochrome P450
1. Trichloroethanol:NAD+ oxidoreductase, EC 1.1.1.1
   NADH + H+ + Chloral hydrate ⇌ H2O + NAD + Trichloroethanol  (cytosol)
   Genes: 1590_._358_._peg_._1354 or 1590_._358_._peg_._1599 or 1590_._358_._peg_._2204 or 1590_._358_._peg_._2935 or 1590_._358_._peg_._899

Ascorbate and aldarate metabolism
1. rxn07493, EC 2.7.7.-, 2.7.7.69
   Phosphate + H+ + GDP-L-galactose ⇌ GDP + L-Galactose 1-phosphate  (cytosol)
   Genes: 1590_._358_._peg_._1257

Glycosphingolipid biosynthesis - ganglio series
1. CMP-N-acetylneuraminate:alpha-N-acetylneuraminyl-2,3-beta-D-galactoside alpha-2,8-N-acetylneuraminyltransferase, EC 2.4.99.8
   CMP-N-acetylneuraminate + GM3 ⇌ CMP + H+ + GD3  (cytosol)
   Genes: 1590_._358_._peg_._2441
2. D-Galactosyl-N-acetyl-D-galactosaminyl-(N-acetylneuraminyl)-D- galactosyl-D-glucosylceramide galactohydrolase, EC 3.2.1.23
   H2O + GM1 ⇌ Galactose + GM2  (cytosol)
   Genes: 1590_._358_._peg_._1004

Benzoate degradation
1. 4-Carboxymuconolactone carboxy-lyase, EC 4.1.1.44
   H+ + 4-Carboxymuconolactone → CO2 + 3-oxoadipate-enol-lactone  (cytosol)
   Genes: 1590_._358_._peg_._1334
2. 4-hydroxybenzoate,NADPH:oxygen oxidoreductase (1-hydroxylating, decarboxylating), EC 1.14.13.64
   H2O + NADP + CO2 + Quinol → NADPH + O2 + 2 H+ + 4-Hydroxybenzoate  (cytosol)

L-methionine salvage from L-homocysteine
1. S-methylmethionine homocysteine transmethylase, EC 2.1.1.10
   Homocysteine + S-Methyl-L-methionine ⇌ 2 L-Methionine + H+  (cytosol)
   Genes: 1590_._358_._peg_._78

Zeatin biosynthesis
1. 2-Isopentenyl-diphosphate:ATP delta2-isopentenyltransferase, EC 2.5.1.-, 2.5.1.112
   ATP + DMAPP ⇌ PPi + H+ + Isopentenyl-ATP  (cytosol)
   Genes: 1590_._358_._peg_._2739
2. 2-Isopentenyl-diphosphate:ADP delta2-isopentenyltransferase, EC 2.5.1.-, 2.5.1.112
   ADP + DMAPP ⇌ PPi + H+ + Isopentenyl-ADP  (cytosol)
   Genes: 1590_._358_._peg_._2739

L-lysine biosynthesis V
1. rxn04658, EC 1.2.1.-
   NADPH + H+ + N2-Acetyl-L-aminoadipyl-delta-phosphate → NADP + Phosphate + N2-Acetyl-L-aminoadipate semialdehyde  (cytosol)
   Genes: 1590_._358_._peg_._1946

Sesquiterpenoid and triterpenoid biosynthesis
1. (2E,6E)-farnesyl-diphosphate lyase [(3E,6E)-alpha-farnesene-forming], EC 4.2.3.46
   Farnesyldiphosphate ⇌ PPi + H+ + alpha-Farnesene  (cytosol)
   Genes: 1590_._358_._peg_._792

superpathway of cytosolic glycolysis (plants), pyruvate dehydrogenase and TCA cycle
1. 2-Oxoglutarate dehydrogenase complex, EC 1.2.1.M9, 1.2.4.2, 1.8.1.4
   NAD + CoA + 2-Oxoglutarate ⇌ NADH + CO2 + Succinyl-CoA  (cytosol)
   Genes: 1590_._358_._peg_._1677 or 1590_._358_._peg_._1678

Drug metabolism - other enzymes
1. 5-fluorouridine monophosphate:diphosphate phospho-alpha-D-ribosyl-transferase, EC 2.4.2.10
   PRPP + 5-FU ⇌ PPi + 5-Fluorouridine monophosphate  (cytosol)
   Genes: 1590_._358_._peg_._1462
2. 5'-deoxy-5-fluorocytidine aminohydrolase, EC 3.5.4.5
   H2O + H+ + 5'-Deoxy-5-fluorocytidine ⇌ NH3 + Doxifluridine  (cytosol)
   Genes: 1590_._358_._peg_._2444

Styrene degradation
1. AMID5, EC 3.5.1.4
   H2O + Acrylamide → NH3 + Acrylate  (cytosol)
   Genes: 1590_._358_._peg_._14

C5-Branched dibasic acid metabolism
1. methyloxaloacetate carboxy-lyase (2-oxobutanoate-forming), EC 4.1.1.3
   CO2 + 2-Oxobutyrate ⇌ H+ + Methyloxaloacetate  (cytosol)
   Genes: 1590_._358_._peg_._1786

Tyrosine metabolism
1. 4-Hydroxyphenylpyruvate:oxygen oxidoreductase (decarboxylating), EC 1.2.3.13
   O2 + 2 p-hydroxyphenylpyruvate ⇌ 2 CO2 + 2 4-Hydroxyphenylacetate  (cytosol)
   Genes: 1590_._358_._peg_._253 or 1590_._358_._peg_._255 or 1590_._358_._peg_._668
2. 3,4-Dihydroxyphenylethyleneglycol:NAD+ oxidoreductase, EC 1.1.1.1
   NAD + 3,4-Dihydroxyphenylethyleneglycol ⇌ NADH + H+ + 3,4-Dihydroxymandelaldehyde  (cytosol)
   Genes: 1590_._358_._peg_._1354 or 1590_._358_._peg_._1599 or 1590_._358_._peg_._2204 or 1590_._358_._peg_._2935 or 1590_._358_._peg_._899

sedoheptulose bisphosphate bypass
1. ATP:Sedoheptulose 7-phosphate 1-phosphotransferase, EC 2.7.1.11
   ATP + Sedoheptulose7-phosphate ⇌ ADP + H+ + Sedoheptulose 1,7-bisphosphate  (cytosol)
   Genes: 1590_._358_._peg_._1236 or (1590_._358_._peg_._1140 or 1590_._358_._peg_._696)

pentose phosphate pathway (oxidative branch) I
1. D-glucose-6-phosphate:NADP+ 1-oxidoreductase, EC 1.1.1.363, 1.1.1.49
   NADP + D-glucose-6-phosphate ⇌ NADPH + H+ + 6-phospho-D-glucono-1-5-lactone  (cytosol)
   Genes: 1590_._358_._peg_._1427

superpathway of pentose and pentitol degradation
1. D-Arabinonate hydro-lyase, EC 4.2.1.5
   D-Arabinonate ⇌ H2O + 2-Dehydro-3-deoxy-D-xylonate  (cytosol)
   Genes: 1590_._358_._peg_._579

superpathway of ergosterol biosynthesis I
1. Squalene synthase, EC 2.5.1.21
   NADP + 2 PPi + H+ + Supraene → NADPH + 2 Farnesyldiphosphate  (cytosol)

L-leucine degradation I
1. 4-methyl-2-oxopentanoate:NAD+ oxidoreductase (CoA-mehtylpropanoylating), EC 1.2.1.25
   NAD + CoA + 4MOP → NADH + CO2 + Isovaleryl-CoA  (cytosol)

L-isoleucine degradation I
1. (S)-3-methyl-2-oxopentanoate:NAD+ 2-oxidoreductase (CoA-methylbutanoylating), EC 1.2.1.-, 1.2.1.25
   NAD + CoA + 3MOP → NADH + CO2 + 2-Methylbutyryl-CoA  (cytosol)

enterobacterial common antigen biosynthesis
1. UDP-N-acetyl-D-glucosamine:undecaprenyl-phosphate N-acetyl-D-glucosamine phosphotransferase, EC 2.7.8.33
   UDP-N-acetylglucosamine + Undecaprenylphosphate → UMP + Undecaprenyl diphospho N-acetyl-glucosamine  (cytosol)